5'-deoxyadenosine degradation I in an organism or community that the file does not name
Subsystem of GCA_036503815.1 (dienerlab/2026_strain_course), a genome-scale metabolic model of an organism or community that the file does not name. It holds 5 reactions and 2 genes.

- Phosphate + 5-Methylthioadenosine <=> Adenine + methylthioribose-1-phosphate in the cytosol. S-methyl-5'-thioadenosine:phosphate S-methyl-5-thio-alpha-D-ribosyl-transferase (EC 2.4.2.28), encoded by AP027764_1_1219.
- methylthioribose-1-phosphate <=> methylthioribulose-1-phosphate in the cytosol. 5-Methylthio-5-deoxy-D-ribose-1-phosphate ketol-isomerase (EC 5.3.1.23), no gene assigned.
- Phosphate + 5'-Deoxyadenosine => Adenine + 5-Deoxyribose-1-phosphate in the cytosol. 5-deoxyadenosine phosphorylase (EC 2.4.2.28), encoded by AP027764_1_1219.
- 5-Deoxyribose-1-phosphate <=> 5-deoxy-D-ribulose-1-phosphate-c0 in the cytosol. S-methyl-5-thioribose-1-phosphate isomerase (EC 5.3.1.23), no gene assigned.
- 5-deoxy-D-ribulose-1-phosphate-c0 <=> Acetaldehyde + Glycerone-phosphate in the cytosol. 5-deoxyribulose-1-phosphate aldolase (EC 4.1.2.62), encoded by AP027764_1_987.

Genes: AP027764_1_1219, AP027764_1_987